Valine, leucine and isoleucine biosynthesis in an organism or community that the file does not name
Subsystem of Sulfadiazine-degrading microbial community (Dengtongchu/Community_gsmm), a genome-scale metabolic model of an organism or community that the file does not name. It holds 20 reactions and 26 genes.
The model file names no subsystems; reactions are grouped by the subsystem or pathway that their identifiers have in BiGG, VMH, KEGG or MetaCyc, so a group may be only a fragment of its pathway.

1. Dihydroxy-acid dehydratase (2,3-dihydroxy-3-methylbutanoate), EC 4.2.1.9
   (R)-2,3-Dihydroxy-3-methylbutanoate -> 3-Methyl-2-oxobutanoate + H2O  (cytosol)
   Genes: G_XPP26353_1 [XPP26353_1_Leucobacter_sp__isolate_H4] or G_XPP27567_1 [XPP27567_1_Leucobacter_sp__isolate_H4]

2. 2-isopropylmalate synthase, EC 2.3.3.13
   3-Methyl-2-oxobutanoate + Acetyl-CoA + H2O -> 3-Carboxy-3-hydroxy-4-methylpentanoate + CoA + H+  (cytosol)
   Genes: G_XPP26011_1 [XPP26011_1_Leucobacter_sp__isolate_H4]

3. 2-isopropylmalate hydratase, EC 4.2.1.33
   2-Isopropylmaleate + H2O <-> 3-Carboxy-3-hydroxy-4-methylpentanoate  (cytosol)
   Genes: G_XPP26877_1 [XPP26877_1_Leucobacter_sp__isolate_H4] or G_XPP26878_1 [XPP26878_1_Leucobacter_sp__isolate_H4] or (G_XPP25504_1 [XPP25504_1_Leucobacter_sp__isolate_H4] and G_XPP25505_1 [XPP25505_1_Leucobacter_sp__isolate_H4]) or (G_XPP26877_1 [XPP26877_1_Leucobacter_sp__isolate_H4] and G_XPP26878_1 [XPP26878_1_Leucobacter_sp__isolate_H4])

4. Valine-pyruvate aminotransferase, EC 2.6.1.66
   3-Methyl-2-oxobutanoate + L-Alanine <-> Pyruvate + L-Valine  (cytosol)
   Genes: G_XPP26058_1 [XPP26058_1_Leucobacter_sp__isolate_H4] or G_XPP26067_1 [XPP26067_1_Leucobacter_sp__isolate_H4]

5. 2-aceto-2-hydroxybutanoate synthase, EC 2.2.1.6
   2-Oxobutanoate + H+ + Pyruvate -> (S)-2-Aceto-2-hydroxybutanoate + CO2  (cytosol)
   Genes: G_XPP26352_1 [XPP26352_1_Leucobacter_sp__isolate_H4] or G_XPP26360_1 [XPP26360_1_Leucobacter_sp__isolate_H4] or G_XPP27075_1 [XPP27075_1_Leucobacter_sp__isolate_H4] or G_XPP27273_1 [XPP27273_1_Leucobacter_sp__isolate_H4] or G_XPP27980_1 [XPP27980_1_Leucobacter_sp__isolate_H4]

6. Acetolactate synthase, EC 2.2.1.6
   H+ + 2 Pyruvate -> (S)-2-Acetolactate + CO2  (cytosol)
   Genes: G_XPP26360_1 [XPP26360_1_Leucobacter_sp__isolate_H4] or G_XPP27075_1 [XPP27075_1_Leucobacter_sp__isolate_H4] or G_XPP27273_1 [XPP27273_1_Leucobacter_sp__isolate_H4] or (G_XPP26352_1 [XPP26352_1_Leucobacter_sp__isolate_H4] and G_XPP27980_1 [XPP27980_1_Leucobacter_sp__isolate_H4])

7. Dihydroxy-acid dehydratase (2,3-dihydroxy-3-methylpentanoate), EC 4.2.1.9
   (R)-2,3-Dihydroxy-3-methylpentanoate -> (S)-3-Methyl-2-oxopentanoate + H2O  (cytosol)
   Genes: G_XPP26353_1 [XPP26353_1_Leucobacter_sp__isolate_H4] or G_XPP27567_1 [XPP27567_1_Leucobacter_sp__isolate_H4]

8. 3-isopropylmalate dehydrogenase, EC 1.1.1.85
   3-Carboxy-2-hydroxy-4-methylpentanoate + NAD+ -> 3-Carboxy-4-methyl-2-oxopentanoate + H+ + NADH  (cytosol)
   Genes: G_XPP26220_1 [XPP26220_1_Leucobacter_sp__isolate_H4]

9. 2-Oxo-4-methyl-3-carboxypentanoate decarboxylation, EC 1.1.1.85
   3-Carboxy-4-methyl-2-oxopentanoate + H+ -> 4-Methyl-2-oxopentanoate + CO2  (cytosol)
   Genes: G_spontaneous [spontaneous_Leucobacter_sp__isolate_H4]

10. 3-isopropylmalate dehydratase, EC 4.2.1.33
   3-Carboxy-2-hydroxy-4-methylpentanoate <-> 2-Isopropylmaleate + H2O  (cytosol)
   Genes: G_XPP26877_1 [XPP26877_1_Leucobacter_sp__isolate_H4] or G_XPP26878_1 [XPP26878_1_Leucobacter_sp__isolate_H4] or (G_XPP25504_1 [XPP25504_1_Leucobacter_sp__isolate_H4] and G_XPP25505_1 [XPP25505_1_Leucobacter_sp__isolate_H4]) or (G_XPP26877_1 [XPP26877_1_Leucobacter_sp__isolate_H4] and G_XPP26878_1 [XPP26878_1_Leucobacter_sp__isolate_H4])

11. Dihydroxy-acid dehydratase (2,3-dihydroxy-3-methylbutanoate), EC 4.2.1.9
   (R)-2,3-Dihydroxy-3-methylbutanoate -> 3-Methyl-2-oxobutanoate + H2O  (cytosol)
   Genes: G_XPB93207_1 [XPB93207_1_Nocardioides_sp__T5]

12. 2-isopropylmalate synthase, EC 2.3.3.13
   3-Methyl-2-oxobutanoate + Acetyl-CoA + H2O -> 3-Carboxy-3-hydroxy-4-methylpentanoate + CoA + H+  (cytosol)
   Genes: G_XPB93173_1 [XPB93173_1_Nocardioides_sp__T5] or G_XPB96003_1 [XPB96003_1_Nocardioides_sp__T5]

13. 2-isopropylmalate hydratase, EC 4.2.1.33
   2-Isopropylmaleate + H2O <-> 3-Carboxy-3-hydroxy-4-methylpentanoate  (cytosol)
   Genes: G_XPB93124_1 [XPB93124_1_Nocardioides_sp__T5] and G_XPB93125_1 [XPB93125_1_Nocardioides_sp__T5]

14. Valine-pyruvate aminotransferase, EC 2.6.1.66
   3-Methyl-2-oxobutanoate + L-Alanine <-> Pyruvate + L-Valine  (cytosol)
   Genes: G_XPB93189_1 [XPB93189_1_Nocardioides_sp__T5]

15. 2-aceto-2-hydroxybutanoate synthase, EC 2.2.1.6
   2-Oxobutanoate + H+ + Pyruvate -> (S)-2-Aceto-2-hydroxybutanoate + CO2  (cytosol)
   Genes: G_XPB93199_1 [XPB93199_1_Nocardioides_sp__T5] or G_XPB96704_1 [XPB96704_1_Nocardioides_sp__T5]

16. Acetolactate synthase, EC 2.2.1.6
   H+ + 2 Pyruvate -> (S)-2-Acetolactate + CO2  (cytosol)
   Genes: G_XPB95840_1 [XPB95840_1_Nocardioides_sp__T5] or (G_XPB93199_1 [XPB93199_1_Nocardioides_sp__T5] and G_XPB96704_1 [XPB96704_1_Nocardioides_sp__T5])

17. Dihydroxy-acid dehydratase (2,3-dihydroxy-3-methylpentanoate), EC 4.2.1.9
   (R)-2,3-Dihydroxy-3-methylpentanoate -> (S)-3-Methyl-2-oxopentanoate + H2O  (cytosol)
   Genes: G_XPB93207_1 [XPB93207_1_Nocardioides_sp__T5]

18. 3-isopropylmalate dehydrogenase, EC 1.1.1.85
   3-Carboxy-2-hydroxy-4-methylpentanoate + NAD+ -> 3-Carboxy-4-methyl-2-oxopentanoate + H+ + NADH  (cytosol)
   Genes: G_XPB93184_1 [XPB93184_1_Nocardioides_sp__T5]

19. 2-Oxo-4-methyl-3-carboxypentanoate decarboxylation, EC 1.1.1.85
   3-Carboxy-4-methyl-2-oxopentanoate + H+ -> 4-Methyl-2-oxopentanoate + CO2  (cytosol)
   Genes: G_spontaneous [spontaneous_Nocardioides_sp__T5]

20. 3-isopropylmalate dehydratase, EC 4.2.1.33
   3-Carboxy-2-hydroxy-4-methylpentanoate <-> 2-Isopropylmaleate + H2O  (cytosol)
   Genes: G_XPB93124_1 [XPB93124_1_Nocardioides_sp__T5] and G_XPB93125_1 [XPB93125_1_Nocardioides_sp__T5]